Lactobacillus casei strain DPC6800 (Tjmoutinho/Lactobacillus): Transport (part 2 of 2)
Organism: Lacticaseibacillus casei
111 reactions and 122 genes.
The model file names no subsystems; reactions are grouped by the subsystem or pathway that their identifiers have in BiGG, VMH, KEGG or MetaCyc, so a group may be only a fragment of its pathway.

51. ATP phosphohydrolase (disaccharide-importing), EC 3.6.3.18
   H2O [cytosol] + ATP [cytosol] + Amylotriose [extracellular] → ADP [cytosol] + Phosphate [cytosol] + H+ [cytosol] + Amylotriose [cytosol]
   Genes: 1582__SBML_DOT/SBML_DOT__peg_._1216

52. D-alanine transport via proton symport, EC 2.A.3.1.-
   H+ [extracellular] + D-Alanine [extracellular] ⇌ H+ [cytosol] + D-Alanine [cytosol]
   Genes: 1582__SBML_DOT/SBML_DOT__peg_._1170 or 1582__SBML_DOT/SBML_DOT__peg_._1170

53. monosaccharide-transporting ATPase, EC 3.6.3.17
   H2O [cytosol] + ATP [cytosol] + Thyminose [extracellular] → ADP [cytosol] + Phosphate [cytosol] + H+ [cytosol] + Thyminose [cytosol]
   Genes: 1582__SBML_DOT/SBML_DOT__peg_._795 and 1582__SBML_DOT/SBML_DOT__peg_._796 and 1582__SBML_DOT/SBML_DOT__peg_._797

54. Maltose-ABC transport, EC 3.6.3.18, 3.6.3.19, 3.A.1.1.-
   H2O [cytosol] + ATP [cytosol] + Maltose [extracellular] → ADP [cytosol] + Phosphate [cytosol] + H+ [cytosol] + Maltose [cytosol]
   Genes: 1582__SBML_DOT/SBML_DOT__peg_._1216

55. Isethionate transport via ABC system
   H2O [cytosol] + ATP [cytosol] + Isethionate [extracellular] → ADP [cytosol] + Phosphate [cytosol] + H+ [cytosol] + Isethionate [cytosol]
   Genes: 1582__SBML_DOT/SBML_DOT__peg_._287

56. butanesulfonate transport via ABC system
   H2O [cytosol] + ATP [cytosol] + butanesulfonate [extracellular] → ADP [cytosol] + Phosphate [cytosol] + H+ [cytosol] + butanesulfonate [cytosol]
   Genes: 1582__SBML_DOT/SBML_DOT__peg_._287

57. L-lysine reversible transport via proton symport
   L-Lysine [extracellular] + H+ [extracellular] ⇌ L-Lysine [cytosol] + H+ [cytosol]
   Genes: 1582__SBML_DOT/SBML_DOT__peg_._1376

58. Glycine betaine transport via ABC system, EC 3.A.1.12.-
   H2O [cytosol] + ATP [cytosol] + BET [extracellular] → ADP [cytosol] + Phosphate [cytosol] + H+ [cytosol] + BET [cytosol]
   Genes: ((1582__SBML_DOT/SBML_DOT__peg_._1725 or 1582__SBML_DOT/SBML_DOT__peg_._2230) and (1582__SBML_DOT/SBML_DOT__peg_._1726 or 1582__SBML_DOT/SBML_DOT__peg_._2230) and (1582__SBML_DOT/SBML_DOT__peg_._1727 or 1582__SBML_DOT/SBML_DOT__peg_._2229)) or (1582__SBML_DOT/SBML_DOT__peg_._1727 or 1582__SBML_DOT/SBML_DOT__peg_._2229)

59. Gly-Try ABC transporters, EC 3.A.1.5.-
   H2O [cytosol] + ATP [cytosol] + Gly-Tyr [extracellular] → ADP [cytosol] + Phosphate [cytosol] + H+ [cytosol] + Gly-Tyr [cytosol]
   Genes: (1582__SBML_DOT/SBML_DOT__peg_._2684 or 1582__SBML_DOT/SBML_DOT__peg_._3064 or 1582__SBML_DOT/SBML_DOT__peg_._76) or (1582__SBML_DOT/SBML_DOT__peg_._2682 or 1582__SBML_DOT/SBML_DOT__peg_._3061 or 1582__SBML_DOT/SBML_DOT__peg_._74) or (1582__SBML_DOT/SBML_DOT__peg_._2685 or 1582__SBML_DOT/SBML_DOT__peg_._3063 or 1582__SBML_DOT/SBML_DOT__peg_._75) or (1582__SBML_DOT/SBML_DOT__peg_._1037 or 1582__SBML_DOT/SBML_DOT__peg_._145 or 1582__SBML_DOT/SBML_DOT__peg_._1884 or 1582__SBML_DOT/SBML_DOT__peg_._2681 or 1582__SBML_DOT/SBML_DOT__peg_._72 or 1582__SBML_DOT/SBML_DOT__peg_._775)

60. ATP phosphohydrolase (ferric-ion-transporting), EC 3.6.3.30, 7.2.2.e
   H2O [cytosol] + ATP [cytosol] + fe3 [extracellular] → ADP [cytosol] + Phosphate [cytosol] + H+ [cytosol] + fe3 [cytosol]

61. Proton sodium antiport
   H+ [cytosol] + Na+ [extracellular] ⇌ H+ [extracellular] + Na+ [cytosol]
   Genes: 1582__SBML_DOT/SBML_DOT__peg_._3204 or 1582__SBML_DOT/SBML_DOT__peg_._827 or 1582__SBML_DOT/SBML_DOT__peg_._827

62. manganese transport in via proton symport, EC 2.A.55.-.-
   Mn2+ [extracellular] + H+ [extracellular] → Mn2+ [cytosol] + H+ [cytosol]
   Genes: 1582__SBML_DOT/SBML_DOT__peg_._1120 or 1582__SBML_DOT/SBML_DOT__peg_._2993 or 1582__SBML_DOT/SBML_DOT__peg_._359

63. cobalt transport in/out via permease (no H+)
   Co2+ [cytosol] ⇌ Co2+ [extracellular]
   Genes: 1582__SBML_DOT/SBML_DOT__peg_._1301 or 1582__SBML_DOT/SBML_DOT__peg_._3185 or 1582__SBML_DOT/SBML_DOT__peg_._356 or 1582__SBML_DOT/SBML_DOT__peg_._905

64. arsenobetaine transport in via ABC system
   H2O [cytosol] + ATP [cytosol] + ARSENOBETAINE [extracellular] → ADP [cytosol] + Phosphate [cytosol] + H+ [cytosol] + ARSENOBETAINE [cytosol]
   Genes: (1582__SBML_DOT/SBML_DOT__peg_._1725 or 1582__SBML_DOT/SBML_DOT__peg_._2230) and (1582__SBML_DOT/SBML_DOT__peg_._1726 or 1582__SBML_DOT/SBML_DOT__peg_._2230) and (1582__SBML_DOT/SBML_DOT__peg_._1727 or 1582__SBML_DOT/SBML_DOT__peg_._2229)

65. L-methionine S-oxide transport via ABC system
   H2O [cytosol] + ATP [cytosol] + L-Methionine S-oxide [extracellular] → ADP [cytosol] + Phosphate [cytosol] + H+ [cytosol] + L-Methionine S-oxide [cytosol]
   Genes: (1582__SBML_DOT/SBML_DOT__peg_._1853 or 1582__SBML_DOT/SBML_DOT__peg_._1855 or 1582__SBML_DOT/SBML_DOT__peg_._1996) and 1582__SBML_DOT/SBML_DOT__peg_._1857

66. Mercury (Hg+2) ABC transporter
   H2O [cytosol] + ATP [cytosol] + Hg2+ [cytosol] → ADP [cytosol] + Phosphate [cytosol] + H+ [cytosol] + Hg2+ [extracellular]
   Genes: 1582__SBML_DOT/SBML_DOT__peg_._1483 or 1582__SBML_DOT/SBML_DOT__peg_._2104 or 1582__SBML_DOT/SBML_DOT__peg_._2821

67. oligopeptide-transporting ATPase, EC 3.6.3.23, 3.A.1.5.-
   H2O [cytosol] + ATP [cytosol] + Ala-Leu [extracellular] → ADP [cytosol] + Phosphate [cytosol] + H+ [cytosol] + Ala-Leu [cytosol]
   Genes: (1582__SBML_DOT/SBML_DOT__peg_._2684 or 1582__SBML_DOT/SBML_DOT__peg_._3064 or 1582__SBML_DOT/SBML_DOT__peg_._76) or (1582__SBML_DOT/SBML_DOT__peg_._2682 or 1582__SBML_DOT/SBML_DOT__peg_._3061 or 1582__SBML_DOT/SBML_DOT__peg_._74) or (1582__SBML_DOT/SBML_DOT__peg_._2685 or 1582__SBML_DOT/SBML_DOT__peg_._3063 or 1582__SBML_DOT/SBML_DOT__peg_._75) or (1582__SBML_DOT/SBML_DOT__peg_._1037 or 1582__SBML_DOT/SBML_DOT__peg_._145 or 1582__SBML_DOT/SBML_DOT__peg_._1884 or 1582__SBML_DOT/SBML_DOT__peg_._2681 or 1582__SBML_DOT/SBML_DOT__peg_._72 or 1582__SBML_DOT/SBML_DOT__peg_._775)

68. cysteate transport via ABC system
   H2O [cytosol] + ATP [cytosol] + L-Cysteate [extracellular] → ADP [cytosol] + Phosphate [cytosol] + H+ [cytosol] + L-Cysteate [cytosol]
   Genes: 1582__SBML_DOT/SBML_DOT__peg_._287

69. oligopeptide-transporting ATPase, EC 3.6.3.23
   H2O [cytosol] + ATP [cytosol] + gly-asp-L [extracellular] → ADP [cytosol] + Phosphate [cytosol] + H+ [cytosol] + gly-asp-L [cytosol]
   Genes: (1582__SBML_DOT/SBML_DOT__peg_._2684 or 1582__SBML_DOT/SBML_DOT__peg_._3064 or 1582__SBML_DOT/SBML_DOT__peg_._76) or (1582__SBML_DOT/SBML_DOT__peg_._2682 or 1582__SBML_DOT/SBML_DOT__peg_._3061 or 1582__SBML_DOT/SBML_DOT__peg_._74) or (1582__SBML_DOT/SBML_DOT__peg_._2685 or 1582__SBML_DOT/SBML_DOT__peg_._3063 or 1582__SBML_DOT/SBML_DOT__peg_._75) or (1582__SBML_DOT/SBML_DOT__peg_._1037 or 1582__SBML_DOT/SBML_DOT__peg_._145 or 1582__SBML_DOT/SBML_DOT__peg_._1884 or 1582__SBML_DOT/SBML_DOT__peg_._2681 or 1582__SBML_DOT/SBML_DOT__peg_._72 or 1582__SBML_DOT/SBML_DOT__peg_._775)

70. MOPS transport via ABC system
   H2O [cytosol] + ATP [cytosol] + MOPS [extracellular] → ADP [cytosol] + Phosphate [cytosol] + H+ [cytosol] + MOPS [cytosol]
   Genes: 1582__SBML_DOT/SBML_DOT__peg_._287

71. cytochrome oxidase bd (menaquinol-8: 2 protons)
   0.5 O2 [cytosol] + 2 H+ [cytosol] + Menaquinol 8 [cytosol] → H2O [cytosol] + 2 H+ [extracellular] + Menaquinone 8 [cytosol]
   Genes: (1582__SBML_DOT/SBML_DOT__peg_._1922 or 1582__SBML_DOT/SBML_DOT__peg_._1923 or 1582__SBML_DOT/SBML_DOT__peg_._691) or (1582__SBML_DOT/SBML_DOT__peg_._1922 or 1582__SBML_DOT/SBML_DOT__peg_._1923 or 1582__SBML_DOT/SBML_DOT__peg_._690)

72. Crotono-betaine ABC transport
   H2O [cytosol] + ATP [cytosol] + crotonobetaine [extracellular] → ADP [cytosol] + Phosphate [cytosol] + H+ [cytosol] + crotonobetaine [cytosol]
   Genes: (1582__SBML_DOT/SBML_DOT__peg_._1725 or 1582__SBML_DOT/SBML_DOT__peg_._2230) and (1582__SBML_DOT/SBML_DOT__peg_._1726 or 1582__SBML_DOT/SBML_DOT__peg_._2230) and (1582__SBML_DOT/SBML_DOT__peg_._1727 or 1582__SBML_DOT/SBML_DOT__peg_._2229)

73. sulfoacetate transport via ABC system
   H2O [cytosol] + ATP [cytosol] + Sulfoacetate [extracellular] → ADP [cytosol] + Phosphate [cytosol] + H+ [cytosol] + Sulfoacetate [cytosol]
   Genes: 1582__SBML_DOT/SBML_DOT__peg_._287

74. Dipeptide transport via ABC system (gly-pro-L), EC 3.A.1.5.-
   H2O [cytosol] + ATP [cytosol] + gly-pro-L [extracellular] → ADP [cytosol] + Phosphate [cytosol] + H+ [cytosol] + gly-pro-L [cytosol]
   Genes: (1582__SBML_DOT/SBML_DOT__peg_._2684 or 1582__SBML_DOT/SBML_DOT__peg_._3064 or 1582__SBML_DOT/SBML_DOT__peg_._76) or (1582__SBML_DOT/SBML_DOT__peg_._2682 or 1582__SBML_DOT/SBML_DOT__peg_._3061 or 1582__SBML_DOT/SBML_DOT__peg_._74) or (1582__SBML_DOT/SBML_DOT__peg_._2685 or 1582__SBML_DOT/SBML_DOT__peg_._3063 or 1582__SBML_DOT/SBML_DOT__peg_._75) or (1582__SBML_DOT/SBML_DOT__peg_._1037 or 1582__SBML_DOT/SBML_DOT__peg_._145 or 1582__SBML_DOT/SBML_DOT__peg_._1884 or 1582__SBML_DOT/SBML_DOT__peg_._2681 or 1582__SBML_DOT/SBML_DOT__peg_._72 or 1582__SBML_DOT/SBML_DOT__peg_._775)

75. maltohexaose transport via ABC system
   H2O [cytosol] + ATP [cytosol] + Maltohexaose [extracellular] → ADP [cytosol] + Phosphate [cytosol] + H+ [cytosol] + Maltohexaose [cytosol]
   Genes: 1582__SBML_DOT/SBML_DOT__peg_._1216

76. Gly-Leu ABC transporters, EC 3.A.1.5.-
   H2O [cytosol] + ATP [cytosol] + Gly-Leu [extracellular] → ADP [cytosol] + Phosphate [cytosol] + H+ [cytosol] + Gly-Leu [cytosol]
   Genes: (1582__SBML_DOT/SBML_DOT__peg_._2684 or 1582__SBML_DOT/SBML_DOT__peg_._3064 or 1582__SBML_DOT/SBML_DOT__peg_._76) or (1582__SBML_DOT/SBML_DOT__peg_._2682 or 1582__SBML_DOT/SBML_DOT__peg_._3061 or 1582__SBML_DOT/SBML_DOT__peg_._74) or (1582__SBML_DOT/SBML_DOT__peg_._2685 or 1582__SBML_DOT/SBML_DOT__peg_._3063 or 1582__SBML_DOT/SBML_DOT__peg_._75) or (1582__SBML_DOT/SBML_DOT__peg_._1037 or 1582__SBML_DOT/SBML_DOT__peg_._145 or 1582__SBML_DOT/SBML_DOT__peg_._1884 or 1582__SBML_DOT/SBML_DOT__peg_._2681 or 1582__SBML_DOT/SBML_DOT__peg_._72 or 1582__SBML_DOT/SBML_DOT__peg_._775)

77. ABC-type manganese permease complex, EC 3.6.3.35, 3.A.1.15.-, 7.2.2.c
   H2O [cytosol] + ATP [cytosol] + Mn2+ [extracellular] → ADP [cytosol] + Phosphate [cytosol] + Mn2+ [cytosol] + H+ [cytosol]
   Genes: 1582__SBML_DOT/SBML_DOT__peg_._1129 and 1582__SBML_DOT/SBML_DOT__peg_._1130 and 1582__SBML_DOT/SBML_DOT__peg_._1131

78. O2 transport via diffusion
   O2 [extracellular] ⇌ O2 [cytosol]

79. Dipeptide transport via ABC system (gly-glu)
   H2O [cytosol] + ATP [cytosol] + gly-glu-L [extracellular] → ADP [cytosol] + Phosphate [cytosol] + H+ [cytosol] + gly-glu-L [cytosol]
   Genes: (1582__SBML_DOT/SBML_DOT__peg_._2684 or 1582__SBML_DOT/SBML_DOT__peg_._3064 or 1582__SBML_DOT/SBML_DOT__peg_._76) or (1582__SBML_DOT/SBML_DOT__peg_._2682 or 1582__SBML_DOT/SBML_DOT__peg_._3061 or 1582__SBML_DOT/SBML_DOT__peg_._74) or (1582__SBML_DOT/SBML_DOT__peg_._2685 or 1582__SBML_DOT/SBML_DOT__peg_._3063 or 1582__SBML_DOT/SBML_DOT__peg_._75) or (1582__SBML_DOT/SBML_DOT__peg_._1037 or 1582__SBML_DOT/SBML_DOT__peg_._145 or 1582__SBML_DOT/SBML_DOT__peg_._1884 or 1582__SBML_DOT/SBML_DOT__peg_._2681 or 1582__SBML_DOT/SBML_DOT__peg_._72 or 1582__SBML_DOT/SBML_DOT__peg_._775)

80. methanesulfonate transport via ABC system
   H2O [cytosol] + ATP [cytosol] + methanesulfonate [extracellular] → ADP [cytosol] + Phosphate [cytosol] + H+ [cytosol] + methanesulfonate [cytosol]
   Genes: 1582__SBML_DOT/SBML_DOT__peg_._287

81. oligopeptide-transporting ATPase, EC 3.6.3.23, 3.A.1.5.-
   H2O [cytosol] + ATP [cytosol] + Ala-Gln [extracellular] → ADP [cytosol] + Phosphate [cytosol] + H+ [cytosol] + Ala-Gln [cytosol]
   Genes: (1582__SBML_DOT/SBML_DOT__peg_._2684 or 1582__SBML_DOT/SBML_DOT__peg_._3064 or 1582__SBML_DOT/SBML_DOT__peg_._76) or (1582__SBML_DOT/SBML_DOT__peg_._2682 or 1582__SBML_DOT/SBML_DOT__peg_._3061 or 1582__SBML_DOT/SBML_DOT__peg_._74) or (1582__SBML_DOT/SBML_DOT__peg_._2685 or 1582__SBML_DOT/SBML_DOT__peg_._3063 or 1582__SBML_DOT/SBML_DOT__peg_._75) or (1582__SBML_DOT/SBML_DOT__peg_._1037 or 1582__SBML_DOT/SBML_DOT__peg_._145 or 1582__SBML_DOT/SBML_DOT__peg_._1884 or 1582__SBML_DOT/SBML_DOT__peg_._2681 or 1582__SBML_DOT/SBML_DOT__peg_._72 or 1582__SBML_DOT/SBML_DOT__peg_._775)

82. Uracil permease, EC 2.A.40.-.-
   H+ [extracellular] + Uracil [extracellular] ⇌ H+ [cytosol] + Uracil [cytosol]
   Genes: 1582__SBML_DOT/SBML_DOT__peg_._2522

83. ATP phosphohydrolase (polar-amino-acid-importing), EC 3.6.3.21, 7.4.2.1
   H2O [cytosol] + ATP [cytosol] + L-Glutamine [extracellular] → ADP [cytosol] + Phosphate [cytosol] + L-Glutamine [cytosol] + H+ [cytosol]
   Genes: 1582__SBML_DOT/SBML_DOT__peg_._2050 or 1582__SBML_DOT/SBML_DOT__peg_._562

84. Dipeptide transport via ABC system (met-ala), EC 3.A.1.5.-
   H2O [cytosol] + ATP [cytosol] + met-L-ala-L [extracellular] → ADP [cytosol] + Phosphate [cytosol] + H+ [cytosol] + met-L-ala-L [cytosol]
   Genes: (1582__SBML_DOT/SBML_DOT__peg_._2684 or 1582__SBML_DOT/SBML_DOT__peg_._3064 or 1582__SBML_DOT/SBML_DOT__peg_._76) or (1582__SBML_DOT/SBML_DOT__peg_._2682 or 1582__SBML_DOT/SBML_DOT__peg_._3061 or 1582__SBML_DOT/SBML_DOT__peg_._74) or (1582__SBML_DOT/SBML_DOT__peg_._2685 or 1582__SBML_DOT/SBML_DOT__peg_._3063 or 1582__SBML_DOT/SBML_DOT__peg_._75) or (1582__SBML_DOT/SBML_DOT__peg_._1037 or 1582__SBML_DOT/SBML_DOT__peg_._145 or 1582__SBML_DOT/SBML_DOT__peg_._1884 or 1582__SBML_DOT/SBML_DOT__peg_._2681 or 1582__SBML_DOT/SBML_DOT__peg_._72 or 1582__SBML_DOT/SBML_DOT__peg_._775)

85. Dipeptide transport via ABC system (gly-asn), EC 3.A.1.5.-
   H2O [cytosol] + ATP [cytosol] + gly-asn-L [extracellular] → ADP [cytosol] + Phosphate [cytosol] + H+ [cytosol] + gly-asn-L [cytosol]
   Genes: (1582__SBML_DOT/SBML_DOT__peg_._2684 or 1582__SBML_DOT/SBML_DOT__peg_._3064 or 1582__SBML_DOT/SBML_DOT__peg_._76) or (1582__SBML_DOT/SBML_DOT__peg_._2682 or 1582__SBML_DOT/SBML_DOT__peg_._3061 or 1582__SBML_DOT/SBML_DOT__peg_._74) or (1582__SBML_DOT/SBML_DOT__peg_._2685 or 1582__SBML_DOT/SBML_DOT__peg_._3063 or 1582__SBML_DOT/SBML_DOT__peg_._75) or (1582__SBML_DOT/SBML_DOT__peg_._1037 or 1582__SBML_DOT/SBML_DOT__peg_._145 or 1582__SBML_DOT/SBML_DOT__peg_._1884 or 1582__SBML_DOT/SBML_DOT__peg_._2681 or 1582__SBML_DOT/SBML_DOT__peg_._72 or 1582__SBML_DOT/SBML_DOT__peg_._775)

86. Potassium uptake, EC 1.A.1.-.-
   K+ [extracellular] ⇌ K+ [cytosol]
   Genes: 1582__SBML_DOT/SBML_DOT__peg_._3256

87. oligopeptide-transporting ATPase, EC 3.6.3.23, 3.A.1.5.-
   H2O [cytosol] + ATP [cytosol] + Ala-His [extracellular] → ADP [cytosol] + Phosphate [cytosol] + H+ [cytosol] + Ala-His [cytosol]
   Genes: (1582__SBML_DOT/SBML_DOT__peg_._2684 or 1582__SBML_DOT/SBML_DOT__peg_._3064 or 1582__SBML_DOT/SBML_DOT__peg_._76) or (1582__SBML_DOT/SBML_DOT__peg_._2682 or 1582__SBML_DOT/SBML_DOT__peg_._3061 or 1582__SBML_DOT/SBML_DOT__peg_._74) or (1582__SBML_DOT/SBML_DOT__peg_._2685 or 1582__SBML_DOT/SBML_DOT__peg_._3063 or 1582__SBML_DOT/SBML_DOT__peg_._75) or (1582__SBML_DOT/SBML_DOT__peg_._1037 or 1582__SBML_DOT/SBML_DOT__peg_._145 or 1582__SBML_DOT/SBML_DOT__peg_._1884 or 1582__SBML_DOT/SBML_DOT__peg_._2681 or 1582__SBML_DOT/SBML_DOT__peg_._72 or 1582__SBML_DOT/SBML_DOT__peg_._775)

88. thiamine transport via ABC system, EC 7.6.2.p
   H2O [cytosol] + ATP [cytosol] + Thiamin [extracellular] → ADP [cytosol] + Phosphate [cytosol] + H+ [cytosol] + Thiamin [cytosol]
   Genes: 1582__SBML_DOT/SBML_DOT__peg_._781 and 1582__SBML_DOT/SBML_DOT__peg_._782

89. Myo-inositol transporter 1
   H+ [extracellular] + L-Inositol [extracellular] ⇌ H+ [cytosol] + L-Inositol [cytosol]
   Genes: 1582__SBML_DOT/SBML_DOT__peg_._192 or 1582__SBML_DOT/SBML_DOT__peg_._2835 or 1582__SBML_DOT/SBML_DOT__peg_._2836

90. CO2 transporter via diffusion
   CO2 [extracellular] ⇌ CO2 [cytosol]

91. spermidine transport via ABC system, EC 3.6.3.31
   H2O [cytosol] + ATP [cytosol] + Spermidine [extracellular] → ADP [cytosol] + Phosphate [cytosol] + H+ [cytosol] + Spermidine [cytosol]

92. NADH dehydrogenase (demethylmenaquinone-8 & 2.8 protons), EC 1.6.5.3
   NAD [cytosol] + 2.8 H+ [extracellular] + 2-Demethylmenaquinol 8 [cytosol] → NADH [cytosol] + 3.8 H+ [cytosol] + 2-Demethylmenaquinone 8 [cytosol]

93. L-tryptophan transport in via proton symport, EC 2.A.3.1.-
   L-Tryptophan [extracellular] + H+ [extracellular] → L-Tryptophan [cytosol] + H+ [cytosol]

94. ARGt2
   L-Arginine [extracellular] + H+ [extracellular] → L-Arginine [cytosol] + H+ [cytosol]

95. Pantothenate sodium symporter
   PAN [extracellular] + Na+ [extracellular] → PAN [cytosol] + Na+ [cytosol]

96. Heme transport via ABC system
   H2O [cytosol] + ATP [cytosol] + Heme [extracellular] → ADP [cytosol] + Phosphate [cytosol] + Heme [cytosol] + H+ [cytosol]

97. sulfate transport in via proton symport, EC 2.A.53.-.-
   Sulfate [extracellular] + H+ [extracellular] → Sulfate [cytosol] + H+ [cytosol]

98. chlorideion transport out via diffusion
   Cl- [extracellular] → Cl- [cytosol]

99. L-valine transport in via proton symport
   H+ [extracellular] + L-Valine [extracellular] → H+ [cytosol] + L-Valine [cytosol]

100. Menaquinone transport
   Menaquinone 7 [extracellular] → Menaquinone 7 [cytosol]

101. calcium transport in/out via proton antiporter, EC 2.A.19.-.-
   Ca2+ [extracellular] + H+ [cytosol] → Ca2+ [cytosol] + H+ [extracellular]

102. Octadecanoate transport via proton symport
   H+ [extracellular] + ocdca [extracellular] → H+ [cytosol] + ocdca [cytosol]

103. Branched chain amino acid:H+ symporter (Isoleucine)
   H+ [extracellular] + L-Isoleucine [extracellular] → H+ [cytosol] + L-Isoleucine [cytosol]

104. NMN permease
   Nicotinamide ribonucleotide [extracellular] → Nicotinamide ribonucleotide [cytosol]

105. folate transport via proton simport
   H+ [extracellular] + Folate [extracellular] → H+ [cytosol] + Folate [cytosol]

106. Copper transport via ABC system
   H2O [cytosol] + ATP [cytosol] + Cu2+ [extracellular] → ADP [cytosol] + Phosphate [cytosol] + Cu2+ [cytosol] + H+ [cytosol]
   Genes: 1582__SBML_DOT/SBML_DOT__peg_._1483 or 1582__SBML_DOT/SBML_DOT__peg_._2104 or 1582__SBML_DOT/SBML_DOT__peg_._2821

107. Copper-transporting ATPase, EC 3.6.3.-, 3.6.3.4, 3.A.3.-.-
   H2O [cytosol] + ATP [cytosol] + Cu2+ [cytosol] → ADP [cytosol] + Phosphate [cytosol] + Cu2+ [extracellular] + H+ [cytosol]
   Genes: 1582__SBML_DOT/SBML_DOT__peg_._1483 or 1582__SBML_DOT/SBML_DOT__peg_._2104 or 1582__SBML_DOT/SBML_DOT__peg_._2821

108. Mg2+-importing ATPase, EC 3.6.3.2, 7.2.2.m
   H2O [cytosol] + ATP [cytosol] + Mg [extracellular] → ADP [cytosol] + Phosphate [cytosol] + H+ [cytosol] + Mg [cytosol]

109. magnesium transport in/out via permease (no H+), EC 1.A.35.-.-
   Mg [cytosol] ⇌ Mg [extracellular]
   Genes: 1582__SBML_DOT/SBML_DOT__peg_._1301 or 1582__SBML_DOT/SBML_DOT__peg_._3185 or 1582__SBML_DOT/SBML_DOT__peg_._356 or 1582__SBML_DOT/SBML_DOT__peg_._905

110. monosaccharide-transporting ATPase, EC 3.6.3.17
   H2O [cytosol] + ATP [cytosol] + D-Ribose [extracellular] → ADP [cytosol] + Phosphate [cytosol] + H+ [cytosol] + D-Ribose [cytosol]
   Genes: 1582__SBML_DOT/SBML_DOT__peg_._795 and 1582__SBML_DOT/SBML_DOT__peg_._796 and 1582__SBML_DOT/SBML_DOT__peg_._797

111. D-ribose transport out via ABC system, EC 3.A.1.2.-
   H2O [cytosol] + ATP [cytosol] + D-Ribose [cytosol] → ADP [cytosol] + Phosphate [cytosol] + H+ [cytosol] + D-Ribose [extracellular]
   Genes: 1582__SBML_DOT/SBML_DOT__peg_._795 and 1582__SBML_DOT/SBML_DOT__peg_._796 and 1582__SBML_DOT/SBML_DOT__peg_._797